One subsystem of AGORA2 Salmonella enterica subsp enterica serovar Typhimurium str 14028S, a genome-scale metabolic model of Salmonella enterica subsp enterica serovar Typhimurium str 14028S, version 2.01: 15 reactions and 18 genes.

1. 3,4-Dihydroxy-2-butanone-4-phosphate synthase, EC 4.1.99.12
   D-ribulose 5-phosphate(2-) → 3,4-dihydroxy-2-butanone 4-phosphate + Formate + proton  (cytosol)
   Genes: 588858.6.3551_6.peg

2. riboflavin synthase, EC 2.5.1.9
   4-(1-D-Ribitylamino)-5-aminouracil + 3,4-dihydroxy-2-butanone 4-phosphate → 6,7-Dimethyl-8-(1-D-ribityl)lumazine + 2 Water + hydrogenphosphate  (cytosol)
   Genes: 588858.6.577_8.peg

3. riboflavin synthase, EC 2.5.1.9
   2 6,7-Dimethyl-8-(1-D-ribityl)lumazine → 4-(1-D-Ribitylamino)-5-aminouracil + Riboflavin  (cytosol)
   Genes: 588858.6.1654_10.peg

4. CTP:riboflavin 5-phosphotransferase
   CTP + Riboflavin ⇌ CDP + FMN + proton  (cytosol)
   Genes: WP_000706459.1

5. Acid Phosphatase (FMN), EC 3.1.3.2
   FMN + Water → hydrogenphosphate + Riboflavin  (cytosol)
   Genes: WP_000985572.1 or WP_000217910.1 or WP_014343998.1

6. Riboflavin Kinase, EC 2.7.1.26
   ATP + Riboflavin → ADP + FMN + proton  (cytosol)
   Genes: 588858.6.182_19_17.peg

7. FMN Adenylyltransferase, EC 2.7.7.2
   ATP + FMN + proton → Flavin adenine dinucleotide oxidized + Diphosphate  (cytosol)
   Genes: 588858.6.182_19_17.peg

8. diaminohydroxyphosphoribosylaminopryrimidine deaminase (25drapp), EC 3.5.4.26
   2,5-Diamino-6-(ribosylamino)-4-(3H)-pyrimidinone 5-phosphate + Water + proton → 5-Amino-6-(5-phosphoribosylamino)uracil + Ammonium  (cytosol)
   Genes: 588858.6.576_2_5.peg

9. 5-amino-6-(5-phosphoribosylamino)uracil reductase, EC 1.1.1.193
   5-Amino-6-(5-phosphoribosylamino)uracil + proton + Nicotinamide adenine dinucleotide phosphate - reduced → 5-Amino-6-(5-phosphoribitylamino)uracil + Nicotinamide adenine dinucleotide phosphate  (cytosol)
   Genes: 588858.6.576_2_5.peg

10. pyrimidine phosphatase, EC 3.1.3.-
   5-Amino-6-(5-phosphoribitylamino)uracil + Water → 4-(1-D-Ribitylamino)-5-aminouracil + hydrogenphosphate  (cytosol)

11. Ferroxidase, EC 1.16.3.1
   4 Fe2+ + 4 proton + O2 → 4 Fe3+ + 2 Water  (cytosol)
   Genes: STM14_RS04790

12. GTP cyclohydrolase II, EC 3.5.4.25
   GTP + 3 Water → 2,5-Diamino-6-hydroxy-4-(5-phosphoribosylamino)-pyrimidine + Formate + 2 proton + Diphosphate  (cytosol)
   Genes: 588858.6.1953.peg

13. diaminohydroxyphosphoribosylaminopyrimidine deaminase, EC 3.5.4.26
   2,5-Diamino-6-hydroxy-4-(5-phosphoribosylamino)-pyrimidine + Water + proton → 5-Amino-6-(5-phosphoribosylamino)uracil + Ammonium  (cytosol)
   Genes: STM14_RS02700 and STM14_RS02700

14. GTP diphosphokinase, EC 2.7.6.5
   ATP + GTP → AMP + Guanosine 3-diphosphate 5-triphosphate + proton  (cytosol)
   Genes: STM14_RS15825 or STM14_RS19780

15. 5-Nucleotidase (dTMP), EC 3.1.3.35, 3.1.3.5, 3.1.3.89
   Water + NMN → hydrogenphosphate + N-Ribosylnicotinamide  (cytosol)
   Genes: (STM14_RS00735 or STM14_RS03085 or STM14_RS21590) or STM14_RS22310

Genes: WP_000985572.1, WP_000217910.1, WP_014343998.1, 588858.6.576_2_5.peg, 588858.6.3551_6.peg, STM14_RS02700, STM14_RS04790, 588858.6.182_19_17.peg, 588858.6.1953.peg, STM14_RS15825, STM14_RS19780, STM14_RS00735, STM14_RS03085, STM14_RS21590, STM14_RS22310, WP_000706459.1, 588858.6.577_8.peg, 588858.6.1654_10.peg

Subsystem: Vitamin B2 metabolism